Path2Models BMID000000140601: Histidine metabolism
Organism: Thermodesulfobium narugense DSM 14796
11 reactions and 18 genes.
The model assigns no subsystems; reactions are grouped by the KEGG pathway of their KEGG reaction, so a group may be only a fragment of its pathway. Arrows are two-way because the pipeline did not curate directions.

reaction | equation | compartment | EC | gene rule | PMID
MNXR55088_i: 1-(5-phospho-D-ribosyl)-ATP:diphosphate phospho-alpha-D-ribosyl-transferase | ATP + 5-phosphoribosyl diphosphate ⇌ diphosphate(3-) + 1-(5-phospho-D-ribosyl)-ATP | intracellular | 2.4.2.17 | Thena_0698 or Thena_0699 or MetaCyc_GH4R_717_MONOMER | -
MNXR4426_i: Phosphoribosyl-ATP pyrophosphohydrolase | H(+) + diphosphate(3-) + 1-(5-phosphoribosyl)-5'-AMP ⇌ 1-(5-phospho-D-ribosyl)-ATP + H2O | intracellular | 3.6.1.31 | Thena_1341 or MetaCyc_GH4R_1389_MONOMER | -
MNXR31722_i: 5-Amino-2-oxopentanoate:2-oxoglutarate aminotransferase | 3-(imidazol-4-yl)-2-oxopropyl phosphate(2-) + L-glutamate ⇌ L-histidinol phosphate(1-) + 2-oxoglutarate | intracellular | 2.6.1.9 | Thena_0615 or MetaCyc_GH4R_632_MONOMER | -
MNXR2969_i: L-Histidinol-phosphate phosphohydrolase | L-histidinol(1+) + phosphate ⇌ L-histidinol phosphate(1-) + H2O | intracellular | 3.1.3.15 | MetaCyc_GH4R_634_MONOMER | -
MNXR3090_i: D-erythro-1-(Imidazol-4-yl)glycerol 3-phosphate hydro-lyase | 3-(imidazol-4-yl)-2-oxopropyl phosphate(2-) + H2O ⇌ D-erythro-1-(imidazol-4-yl)glycerol 3-phosphate(2-) | intracellular | 4.2.1.19 | Thena_0617 or MetaCyc_GH4R_634_MONOMER | -
MNXR31741_i: R04558 | H(+) + D-erythro-1-(imidazol-4-yl)glycerol 3-phosphate(2-) + 5-amino-1-(5-phospho-D-ribosyl)imidazole-4-carboxamide(2-) + L-glutamate ⇌ 5-[(5-phospho-1-deoxy-D-ribulos-1-ylimino)methylamino]-1-(5-phospho-D-ribosyl)imidazole-4-carboxamide + L-glutamine zwitterion | intracellular | 2.4.2.-, 4.1.3.- | Thena_0120 or Thena_0618 or MetaCyc_GH4R_635_MONOMER | -
MNXR4439_i: N-(5'-Phospho-D-ribosylformimino)-5-amino-1- (5''-phospho-D-ribosyl)-4-imidazolecarboxamide ketol-isomerase | 1-(5-phospho-D-ribosyl)-5-[(5-phospho-D-ribosylamino)methylideneamino]imidazole-4-carboxamide(4-) ⇌ 5-[(5-phospho-1-deoxy-D-ribulos-1-ylimino)methylamino]-1-(5-phospho-D-ribosyl)imidazole-4-carboxamide | intracellular | 5.3.1.16 | Thena_0619 or MetaCyc_GH4R_123_MONOMER or MetaCyc_GH4R_636_MONOMER | -
MNXR4424_i: 1-(5-phospho-D-ribosyl)-AMP 1,6-hydrolase | 1-(5-phospho-D-ribosyl)-5-[(5-phospho-D-ribosylamino)methylideneamino]imidazole-4-carboxamide(4-) ⇌ 1-(5-phosphoribosyl)-5'-AMP + H2O | intracellular | 3.5.4.19 | Thena_1341 or MetaCyc_GH4R_1389_MONOMER | -
MNXR790_i: S-adenosyl-L-methionine:L-histidine N-methyltransferase | H(+) + S-adenosyl-L-homocysteine + N(pros)-methyl-L-histidine ⇌ L-histidine zwitterion + S-adenosyl-L-methionine | intracellular | 2.1.1.- | Thena_1682 | -
MNXR59227_i: L-histidinal:NAD+ oxidoreductase | H2O + L-histidinal + NAD(+) ⇌ 2 H(+) + NADH(2-) + L-histidine zwitterion | intracellular | 1.1.1.23 | Thena_0700 or MetaCyc_GH4R_718_MONOMER | -
MNXR58251_i: L-Histidinol:NAD+ oxidoreductase | H(+) + NADH(2-) + L-histidinal ⇌ L-histidinol(1+) + NAD(+) | intracellular | 1.1.1.23 | Thena_0700 or MetaCyc_GH4R_718_MONOMER | -